# De Novo Triacylglycerol Biosynthesis TG(a-25:0/i-13:0/a-21:0) (SMP0039303, PW040207)

Organism: Homo sapiens
Category: Metabolic

## Summary
A triglyceride (TG, triacylglycerol, TAG, or triacylglyceride) is an ester derived from glycerol and three fatty acids. Triglycerides are the main constituents of body fat in humans and other animals, as well as vegetable fat. They are also present in the blood to enable the bidirectional transference of adipose fat and blood glucose from the liver, and are a major component of human skin oils. (Wikipedia) De novo biosynthesis of triglycerides is also known as the phosphatidic acid pathway, and it is mainly associated with the liver and adipose tissue. All membrane-localized enzymes are coloured dark green in the image. First, dihydroxyacetone phosphate (or glycerone phosphate) from glycolysis is used by the cytosolic enzyme glycerol-3-phosphate dehydrogenase [NAD(+)] to synthesize sn-glycerol 3-phosphate. Second, the mitochondrial outer membrane enzyme glycerol-3-phosphate acyltransferase esterifies an acyl-group to the sn-1 position of sn-glycerol 3-phosphate to form 1-acyl-sn-glycerol 3-phosphate (lysophosphatidic acid or LPA). The next three steps are localized to the endoplasmic reticulum membrane. The enzyme 1-acyl-sn-glycerol-3-phosphate acyltransferase converts LPA into phosphatidic acid (1,2-diacyl-sn-glycerol 3-phosphate) by esterifying an acyl-group to the sn-2 position of the glycerol backbone. Next, magnesium-dependent phosphatidate phosphatase catalyzes the conversion of phosphatidic acid into diacylglycerol. Last, the enzyme diacylglycerol O-acyltransferase synthesizes triacylglycerol from diacylglycerol and a fatty acyl-CoA.

## Steps
1. NADH + Dihydroxyacetone phosphate + Hydrogen Ion => NAD + Glycerol 3-phosphate; catalyst: Glycerol-3-phosphate dehydrogenase [NAD(+)], cytoplasmic (GPD1)
2. Anteisopentacosanoyl-CoA + Glycerol 3-phosphate => Coenzyme A + LPA(a-25:0/0:0); catalyst: Glycerol-3-phosphate acyltransferase 1, mitochondrial (GPAM)
3. LPA(a-25:0/0:0) + Isotridecanoyl-CoA => Coenzyme A + PA(a-25:0/i-13:0); catalyst: 1-acyl-sn-glycerol-3-phosphate acyltransferase alpha (AGPAT1)
4. Water + PA(a-25:0/i-13:0) => DG(a-25:0/i-13:0/0:0) + Phosphate; catalyst: Phosphatidate phosphatase LPIN1 (LPIN1)
5. Anteisoheneicosanoyl-CoA + DG(a-25:0/i-13:0/0:0) => Coenzyme A + TG(a-25:0/i-13:0/a-21:0); catalyst: Diacylglycerol O-acyltransferase 1 (DGAT1)

## Linked pathways
Glycolysis via Dihydroxyacetone phosphate

## Proteins
Glycerol-3-phosphate acyltransferase 1, mitochondrial (GPAM, Q9HCL2); Glycerol-3-phosphate dehydrogenase [NAD(+)], cytoplasmic (GPD1, P21695); 1-acyl-sn-glycerol-3-phosphate acyltransferase alpha (AGPAT1, Q99943); Diacylglycerol O-acyltransferase 1 (DGAT1, O75907); Phosphatidate phosphatase LPIN1 (LPIN1, Q14693)

## Metabolites
Anteisoheneicosanoyl-CoA; Anteisopentacosanoyl-CoA; Coenzyme A; DG(a-25:0/i-13:0/0:0); Dihydroxyacetone phosphate; Glycerol 3-phosphate; Hydrogen Ion; Isotridecanoyl-CoA; LPA(a-25:0/0:0); NAD; NADH; PA(a-25:0/i-13:0); Phosphate; TG(a-25:0/i-13:0/a-21:0); Water

## References
PMID 18238778, PMID 21873652, PMID 16214399, PMID 8944226, PMID 24549054, PMID 7772607, PMID 14702039, PMID 17974005